Gut microbiome atlas model msp_1639: Fatty acid biosynthesis
Organism: Desulfovibrio sp. An276 (metagenomic species pangenome msp_1639)
44 reactions.
The model file names no subsystems; reactions are grouped by the subsystem or pathway that their identifiers have in BiGG, VMH, KEGG or MetaCyc, so a group may be only a fragment of its pathway.

1. Acetyl-CoA:carbon-dioxide ligase (ADP-forming) (rxn00533), EC 6.4.1.2
   ATP + Acetyl-CoA + H2CO3 <=> ADP + Phosphate + H+ + Malonyl-CoA  (cytosol)

2. malonyl-ACP:[acyl-carrier-protein] transferase (rxn05465), EC 2.3.1.0, 2.3.1.39, 2.3.1.85, 2.3.1.86
   Malonyl-CoA + ACP <=> CoA + Malonyl-acyl-carrierprotein-  (cytosol)

3. Octanoyl-[acyl-carrier protein]:malonyl-[acyl-carrier-protein] (rxn05343), EC 2.3.1.41, 2.3.1.85, 2.3.1.86, 2.3.1.179, 2.3.1.180
   H+ + Octanoyl-ACP + Malonyl-acyl-carrierprotein- => CO2 + 3-oxodecanoyl-acp + ACP  (cytosol)

4. (3R)-3-Hydroxydecanoyl-[acyl-carrier-protein]:NADP+ oxidoreductase (rxn05338), EC 1.1.1.100, 2.3.1.85, 2.3.1.86
   NADPH + H+ + 3-oxodecanoyl-acp => NADP + (R)-3-Hydroxydecanoyl-[acyl-carrier protein]  (cytosol)

5. (3R)-3-Hydroxybutanoyl-[acyl-carrier-protein] hydro-lyase (rxn05333), EC 2.3.1.85, 2.3.1.86, 4.2.1.58, 4.2.1.60, 4.2.1.61
   (R)-3-Hydroxydecanoyl-[acyl-carrier protein] <=> H2O + (2E)-Decenoyl-[acp]  (cytosol)

6. Decanoyl-[acyl-carrier protein]:malonyl-CoA (rxn05327), EC 1.3.1.9, 2.3.1.86
   NADH + H+ + (2E)-Decenoyl-[acp] => NAD + Decanoyl-ACP  (cytosol)

7. Decanoyl-[acyl-carrier protein]:malonyl-[acyl-carrier-protein] (rxn05348), EC 2.3.1.41, 2.3.1.85, 2.3.1.86, 2.3.1.179, 2.3.1.180
   H+ + Decanoyl-ACP + Malonyl-acyl-carrierprotein- => CO2 + 3-oxododecanoyl-acp + ACP  (cytosol)

8. (3R)-3-Hydroxydodecanoyl-[acyl-carrier-protein]:NADP+ oxidoreductase (rxn05340), EC 1.1.1.100, 2.3.1.85, 2.3.1.86
   NADPH + H+ + 3-oxododecanoyl-acp => NADP + D-3-Hydroxydodecanoyl-[acp]  (cytosol)

9. (3R)-3-Hydroxybutanoyl-[acyl-carrier-protein] hydro-lyase (rxn05331), EC 2.3.1.85, 2.3.1.86, 4.2.1.58, 4.2.1.60, 4.2.1.61
   D-3-Hydroxydodecanoyl-[acp] <=> H2O + (2E)-Dodecenoyl-[acp]  (cytosol)

10. Dodecanoyl-[acyl-carrier protein]:malonyl-CoA (rxn05324), EC 1.3.1.9, 2.3.1.86
   NADH + H+ + (2E)-Dodecenoyl-[acp] => NAD + Dodecanoyl-ACP  (cytosol)

11. dodecanoyl-[acyl-carrier-protein]:malonyl-[acyl-carrier-protein] (rxn05345), EC 2.3.1.41, 2.3.1.85, 2.3.1.86, 2.3.1.179, 2.3.1.180
   H+ + Dodecanoyl-ACP + Malonyl-acyl-carrierprotein- => CO2 + 3-oxotetradecanoyl-acp + ACP  (cytosol)

12. (3R)-3-Hydroxytetradecanoyl-[acyl-carrier-protein]:NADP+ (rxn05342), EC 1.1.1.100, 2.3.1.85, 2.3.1.86
   NADPH + H+ + 3-oxotetradecanoyl-acp => NADP + HMA  (cytosol)

13. (3R)-3-Hydroxypalmitoyl-[acyl-carrier-protein] hydro-lyase (rxn05335), EC 2.3.1.85, 2.3.1.86, 4.2.1.61
   HMA <=> H2O + (2E)-Tetradecenoyl-[acp]  (cytosol)

14. Tetradecanoyl-[acyl-carrier protein]:malonyl-CoA (rxn05323), EC 1.3.1.9, 2.3.1.86
   NADH + H+ + (2E)-Tetradecenoyl-[acp] => NAD + Myristoyl-ACP  (cytosol)

15. Tetradecanoyl-[acyl-carrier protein]:malonyl-[acyl-carrier-protein] (rxn05344), EC 2.3.1.41, 2.3.1.85, 2.3.1.86, 2.3.1.179, 2.3.1.180
   H+ + Myristoyl-ACP + Malonyl-acyl-carrierprotein- => CO2 + 3-oxohexadecanoyl-acp + ACP  (cytosol)

16. (3R)-3-Hydroxypalmitoyl-[acyl-carrier-protein]:NADP+ oxidoreductase (rxn05336), EC 1.1.1.100, 2.3.1.85, 2.3.1.86
   NADPH + H+ + 3-oxohexadecanoyl-acp => NADP + R-3-hydroxypalmitoyl-acyl-carrierprotein-  (cytosol)

17. (3R)-3-Hydroxypalmitoyl-[acyl-carrier-protein] hydro-lyase (rxn05332), EC 2.3.1.85, 2.3.1.86, 4.2.1.61
   R-3-hydroxypalmitoyl-acyl-carrierprotein- <=> H2O + (2E)-Hexadecenoyl-[acp]  (cytosol)

18. Hexadecanoyl-[acyl-carrier protein]:malonyl-CoA (rxn05328), EC 1.3.1.9, 2.3.1.86
   NADH + H+ + (2E)-Hexadecenoyl-[acp] => NAD + hexadecanoyl-acp  (cytosol)

19. Hexadecanoyl-[acyl-carrier protein:malonyl-CoA (rxn05354), EC 1.3.1.10, 2.3.1.85
   NADPH + H+ + (2E)-Hexadecenoyl-[acp] => NADP + hexadecanoyl-acp  (cytosol)

20. Tetradecanoyl-[acyl-carrier protein]:malonyl-CoA (rxn05351), EC 1.3.1.10, 2.3.1.85
   NADPH + H+ + (2E)-Tetradecenoyl-[acp] => NADP + Myristoyl-ACP  (cytosol)

21. Dodecanoyl-[acyl-carrier-protein] hydrolase (rxn06556), EC 3.1.2.21, 3.1.2.14
   H2O + Dodecanoyl-ACP => H+ + ddca + ACP  (cytosol)

22. Dodecanoyl-[acyl-carrier protein]: malonyl-CoA (rxn05355), EC 1.3.1.10, 2.3.1.85
   NADPH + H+ + (2E)-Dodecenoyl-[acp] => NADP + Dodecanoyl-ACP  (cytosol)

23. fatty-acyl-ACP hydrolase (rxn08433), EC 3.1.2.14, 3.1.2.-
   H2O + Decanoyl-ACP => H+ + Decanoate + ACP  (cytosol)

24. Decanoyl-[acyl-carrier protein]:malonyl-CoA (rxn05356), EC 1.3.1.10, 2.3.1.85
   NADPH + H+ + (2E)-Decenoyl-[acp] => NADP + Decanoyl-ACP  (cytosol)

25. butyryl-[acyl-carrier protein]:malonyl-[acyl-carrier-protein] (rxn05346), EC 2.3.1.41, 2.3.1.85, 2.3.1.86, 2.3.1.179, 2.3.1.180
   H+ + Butyryl-ACP + Malonyl-acyl-carrierprotein- => CO2 + 3-Oxohexanoyl-[acp] + ACP  (cytosol)

26. (3R)-3-Hydroxyhexanoyl-[acyl-carrier-protein]:NADP+ oxidoreductase (rxn05337), EC 1.1.1.100, 2.3.1.85, 2.3.1.86
   NADPH + H+ + 3-Oxohexanoyl-[acp] => NADP + D-3-Hydroxyhexanoyl-[acp]  (cytosol)

27. (3R)-3-Hydroxybutanoyl-[acyl-carrier-protein] hydro-lyase (rxn05330), EC 2.3.1.85, 2.3.1.86, 4.2.1.58
   D-3-Hydroxyhexanoyl-[acp] <=> H2O + (2E)-Hexenoyl-[acp]  (cytosol)

28. Hexanoyl-[acyl-carrier protein]:malonyl-CoA (rxn05326), EC 1.3.1.9, 2.3.1.86
   NADH + H+ + (2E)-Hexenoyl-[acp] => NAD + Hexanoyl-ACP  (cytosol)

29. hexanoyl-[acyl-carrier protein]:malonyl-[acyl-carrier-protein] (rxn05350), EC 2.3.1.41, 2.3.1.85, 2.3.1.86, 2.3.1.179, 2.3.1.180
   H+ + Hexanoyl-ACP + Malonyl-acyl-carrierprotein- => CO2 + 3-oxooctanoyl-acp + ACP  (cytosol)

30. (3R)-3-Hydroxyoctanoyl-[acyl-carrier-protein]:NADP+ oxidoreductase (rxn05341), EC 1.1.1.100, 2.3.1.85, 2.3.1.86
   NADPH + H+ + 3-oxooctanoyl-acp => NADP + (R)-3-Hydroxyoctanoyl-[acyl-carrier protein]  (cytosol)

31. (3R)-3-Hydroxybutanoyl-[acyl-carrier-protein] hydro-lyase (rxn05334), EC 2.3.1.85, 2.3.1.86, 4.2.1.58, 4.2.1.59, 4.2.1.61
   (R)-3-Hydroxyoctanoyl-[acyl-carrier protein] <=> H2O + (2E)-Octenoyl-[acp]  (cytosol)

32. Octanoyl-[acyl-carrier protein]:malonyl-CoA (rxn05325), EC 1.3.1.9, 2.3.1.86
   NADH + H+ + (2E)-Octenoyl-[acp] => NAD + Octanoyl-ACP  (cytosol)

33. fatty-acyl-ACP hydrolase (rxn08438), EC 3.1.2.14, 3.1.2.-
   H2O + Octanoyl-ACP => H+ + octanoate + ACP  (cytosol)

34. Octanoyl-[acyl-carrier protein]:malonyl-CoA (rxn05352), EC 1.3.1.10, 2.3.1.85
   NADPH + H+ + (2E)-Octenoyl-[acp] => NADP + Octanoyl-ACP  (cytosol)

35. Hexanoyl-[acyl-carrier protein]:oxoacyl- and enoyl-reducing and (rxn05357), EC 1.3.1.10, 2.3.1.85
   NADPH + H+ + (2E)-Hexenoyl-[acp] => NADP + Hexanoyl-ACP  (cytosol)

36. Acyl-[acyl-carrier-protein]:malonyl-[acyl-carrier-protein] (rxn05347), EC 2.3.1.41, 2.3.1.85, 2.3.1.86, 2.3.1.179, 2.3.1.180
   H+ + Malonyl-acyl-carrierprotein- + Acetyl-ACP => CO2 + Acetoacetyl-ACP + ACP  (cytosol)

37. (3R)-3-Hydroxybutanoyl-[acyl-carrier protein]:NADP+ oxidoreductase (rxn05339), EC 1.1.1.100, 2.3.1.85, 2.3.1.86
   NADP + (R)-3-Hydroxybutanoyl-[acyl-carrier protein] <=> NADPH + H+ + Acetoacetyl-ACP  (cytosol)

38. Palmitate:CoA ligase (AMP-forming) (rxn00947), EC 6.2.1.3
   ATP + CoA + H+ + Palmitate => PPi + AMP + Palmitoyl-CoA  (cytosol)

39. (3R)-3-Hydroxybutanoyl-[acyl-carrier-protein] hydro-lyase (rxn05329), EC 4.2.1.58
   (R)-3-Hydroxybutanoyl-[acyl-carrier protein] <=> H2O + But-2-enoyl-[acyl-carrier protein]  (cytosol)

40. Butyryl-[acyl-carrier protein]:malonyl-CoA (rxn05322), EC 1.3.1.9, 2.3.1.86
   NADH + H+ + But-2-enoyl-[acyl-carrier protein] => NAD + Butyryl-ACP  (cytosol)

41. Butyryl-[acyl-carrier protein]:malonyl-CoA (rxn05353), EC 1.3.1.10
   NADPH + H+ + But-2-enoyl-[acyl-carrier protein] => NADP + Butyryl-ACP  (cytosol)

42. 3oxoacyl-acp reductase (c18:0) (rxn07577), EC 1.1.1.100
   NADPH + H+ + 3-Oxostearoyl-[acp] => NADP + 3-Hydroxystearoyl-[acp]  (cytosol)

43. 3hydroxyacyl-acp dehydratase (c18:0) (rxn07578), EC 4.2.1.-
   H2O + (2E)-Octadecenoyl-[acp] => 3-Hydroxystearoyl-[acp]  (cytosol)

44. rxn07579, EC 1.3.1.-
   NADH + H+ + (2E)-Octadecenoyl-[acp] => NAD + Stearoyl-[acyl-carrier protein]  (cytosol)